Monoterpenoid biosynthesis in Bartonella ancashensis
Subsystem of 1318743.3 (emmamglass/ProbioticsAndWomensHealth), a genome-scale metabolic model of Bartonella ancashensis. It holds 3 reactions and 1 gene.
The model file names no subsystems; reactions are grouped by the subsystem or pathway that their identifiers have in BiGG, VMH, KEGG or MetaCyc, so a group may be only a fragment of its pathway.

1. (-)-Limonene,NADPH:oxygen oxidoreductase (6-hydroxylating), EC 1.14.13.48
   Limonene + NADPH + O2 + H+ => (-)-trans-Carveol + H2O + NADP  (cytosol)
   Genes: ag:AAC25032

2. Carveol Dehydrogenase, EC 1.1.1.243
   NADP + (-)-trans-Carveol <=> Carvol + NADPH + H+  (cytosol)
   Genes: ag:AAC25032

3. (-)-Limonene,NADPH:oxygen oxidoreductase (7-hydroxylating), EC 1.14.13.49
   NADPH + O2 + H+ + Limonene => Perillyl alcohol + H2O + NADP  (cytosol)
   Genes: ag:AAC25032